Tropane, piperidine and pyridine alkaloid biosynthesis in an organism or community that the file does not name
Subsystem of KEGGModel (opencobra/cobratoolbox), a genome-scale metabolic model of an organism or community that the file does not name. It holds 58 reactions.
The model file names no subsystems; reactions are grouped by the subsystem or pathway that their identifiers have in BiGG, VMH, KEGG or MetaCyc, so a group may be only a fragment of its pathway.

1. Putrescine:putrescine 4-aminobutyltransferase (ammonia-forming)
   2 ptrc <=> NH3 + Homospermidine  (cytosol)

2. rxn04555
   Homospermidine <=> Trachelanthamidine  (cytosol)

3. rxn04556
   Trachelanthamidine <=> Retronecine  (cytosol)

4. rxn04557
   2 L-Isoleucine + Retronecine <=> Senecionine  (cytosol)

5. senecionine,NADPH:oxygen oxidoreductase (N-oxide-forming)
   O2 + H+ + NADPH + Senecionine <=> H2O + NADP+ + Senecionine N-oxide  (cytosol)

6. L-Lysine:NAD+ 6-oxidoreductase (deaminating)
   H2O + NAD+ + lys-L <=> NH3 + H+ + NADH + L 2 Aminoadipate 6 semialdehyde C6H11NO3  (cytosol)

7. 2-Aminoadipate 6-semialdehyde
   H2O + delta1-Piperideine-6-L-carboxylate <=> L 2 Aminoadipate 6 semialdehyde C6H11NO3  (cytosol)

8. S-Adenosyl-L-methionine:putrescine N-methyltransferase
   ptrc + amet <=> S-Adenosyl-L-homocysteine + N-Methylputrescine  (cytosol)

9. Amine:oxygen oxidoreductase (deaminating) (copper-containing)
   O2 + H+ + N-Methylputrescine <=> NH3 + h2o2 + 1-Methylpyrrolinium  (cytosol)

10. rxn04563
   1-Methylpyrrolinium <=> Hygrine  (cytosol)

11. rxn04564
   Hygrine <=> Tropinone  (cytosol)

12. pseudotropine:NADP+ 3-oxidoreductase
   NADP+ + Tropine <=> H+ + NADPH + Tropinone  (cytosol)

13. pseudotropine:NADP+ 3-oxidoreductase
   H+ + NADPH + Tropinone <=> NADP+ + Pseudotropine  (cytosol)

14. acetyl-CoA:pseudotropine O-acetyltransferase
   Acetyl-CoA + Pseudotropine <=> CoA + Acetylpseudotropine  (cytosol)

15. rxn04568
   Pseudotropine <=> Calystegin A3  (cytosol)

16. rxn12077
   1-Methylpyrrolinium <=> Cuskhygrine  (cytosol)

17. R08429
   1-Methylpyrrolinium <=> Methyl ecgonine  (cytosol)

18. carboxylesterase
   H2O + coke <=> Benzoate + Methyl ecgonine  (cytosol)

19. rxn04560
   H2O + Methyl ecgonine <=> meoh + Ecgon r  (cytosol)

20. rxn04561
   Ecgon r <=> Pseudoecgonine  (cytosol)

21. rxn04562
   ATP C10H12N5O13P3 + CoA + Pseudoecgonine <=> AMP C10H12N5O7P + Pseudoecgonyl-CoA  (cytosol)

22. R08430
   Benzoyl-CoA + Methyl ecgonine <=> CoA + coke  (cytosol)

23. Atropine acylhydrolase
   H2O + Atropine <=> Tropine + Tropate  (cytosol)

24. acetyl-CoA:tropine O-acetyltransferase
   Acetyl-CoA + Tropine <=> CoA + Acetyltropine  (cytosol)

25. rxn12079
   Tropine + (R)-Phenyllactyl-CoA <=> CoA + Littorine  (cytosol)

26. rxn12081
   Littorine <=> Daturine  (cytosol)

27. L-Hyoscyamine,2-oxoglytarate:oxygen oxidoreductase
   O2 + akg + Daturine <=> CO2 + succ + (6S)-Hydroxyhyoscyamine  (cytosol)

28. (6S)-6-Hydroxyhyoscyamine,2-oxoglutarate oxidoreductase
   O2 + akg + (6S)-Hydroxyhyoscyamine <=> H2O + CO2 + succ + Scopolamine  (cytosol)

29. rxn04575
   L-Phenylalanine <=> Tropate  (cytosol)

30. rxn03477
   CO2 + Anabasine <=> nac + Piperideine  (cytosol)

31. rxn03478
   H2O + Acetoacetyl-CoA + Piperideine <=> CO2 + CoA + Pelletierine  (cytosol)

32. rxn03479
   Piperideine + Pelletierine <=> Anapheline  (cytosol)

33. rxn03480
   Pelletierine <=> N-Methylpelletierine  (cytosol)

34. rxn12075
   N-Methylpelletierine <=> Pseudopelletierine  (cytosol)

35. rxn04572
   5-Aminopentanal <=> Piperideine  (cytosol)

36. rxn12072
   Trans-Cinnamate + Piperideine <=> (-)-Sedamine  (cytosol)

37. rxn12073
   Benzoyl-CoA + Trans-Cinnamate + Piperideine <=> CoA + Lobelanine  (cytosol)

38. rxn12074
   Lobelanine <=> Lobeline  (cytosol)

39. R09052
   Piperideine <=> Piperidine  (cytosol)

40. (E,E)-Piperoyl-CoA:piperidine N-piperoyltransferase
   (E,E)-Piperoyl-CoA + Piperidine <=> CoA + Piperine  (cytosol)

41. R06779
   nac + 3,6-Dihydropyridine <=> CO2 + Anatabine  (cytosol)

42. rxn12076
   nac <=> 3,6-Dihydronicotinic acid  (cytosol)

43. R09051
   3,6-Dihydronicotinic acid <=> 3,6-Dihydropyridine  (cytosol)

44. rxn04569
   Nicotine <=> Nornicotine  (cytosol)

45. diamine oxidase
   H2O + O2 + 1,5-Diaminopentane <=> NH3 + h2o2 + 5-Aminopentanal  (cytosol)

46. rxn04574
   Anabasine <=> Anatalline  (cytosol)

47. (E)-cinnamoyl-CoA:(R)-phenyllactate CoA-transferase
   PLCT + Cinnamoyl-CoA <=> Trans-Cinnamate + (R)-Phenyllactyl-CoA  (cytosol)

48. rxn12064
   delta1-Piperideine-6-L-carboxylate <=> L-pipecolic acid; piperidine-2-carboxylic acid  (cytosol)

49. rxn12065
   L-pipecolic acid; piperidine-2-carboxylic acid <=> 1-Indolizidinone  (cytosol)

50. rxn12066
   1-Indolizidinone <=> Swainsonine  (cytosol)

51. rxn12067
   1-Indolizidinone <=> Slaframine  (cytosol)

52. rxn12068
   1,5-Diaminopentane <=> Lupinine  (cytosol)

53. rxn12069
   1,5-Diaminopentane <=> Sparteine  (cytosol)

54. rxn12070
   Sparteine <=> Cytisine  (cytosol)

55. R09048
   4 pyr + 3 1,5-Diaminopentane <=> 3 H2O + 4 L-Alanine + 17-Oxosparteine  (cytosol)

56. R09049
   17-Oxosparteine <=> Lupanine  (cytosol)

57. R09050
   Lupanine <=> 13-Hydroxylupinine  (cytosol)

58. (E)-2-Methylcrotonoyl-CoA :13-hydroxylupinine
   Tiglyl-CoA + 13-Hydroxylupinine <=> CoA + (+)-13alpha-Tigloyloxylupanine  (cytosol)